Butanoate metabolism in Firmicutes bacterium CAG:170 (metagenomic species pangenome msp_0361)
Subsystem of Gut microbiome atlas model msp_0361, a genome-scale metabolic model of Firmicutes bacterium CAG:170 (metagenomic species pangenome msp_0361). It holds 11 reactions.
The model file names no subsystems; reactions are grouped by the subsystem or pathway that their identifiers have in BiGG, VMH, KEGG or MetaCyc, so a group may be only a fragment of its pathway.

1. butyraldehyde:NAD+ oxidoreductase (CoA-acetylating), EC 1.2.1.10, 1.2.1.57
   NAD + CoA + Butanal -> NADH + H+ + Butyryl-CoA  (cytosol)

2. Butanoyl-CoA:orthophosphate butanoyltransferase, EC 2.3.1.19
   Phosphate + H+ + Butyryl-CoA <-> CoA + Butanoylphosphate  (cytosol)

3. ATP:butyrate 1-phosphotransferase, EC 2.7.2.7
   ADP + Butanoylphosphate -> ATP + H+ + Butyrate  (cytosol)

4. 4-Hydroxybutanoate:NAD+ oxidoreductase, EC 1.1.1.61
   NADH + H+ + 4-Oxobutanoate -> NAD + 4-Hydroxybutanoate  (cytosol)

5. acetyl-CoA: 4-hydroxybutanoate CoA transferase, EC 2.8.3.-
   Acetyl-CoA + 4-Hydroxybutanoate <-> Acetate + 4-Hydroxybutyryl-CoA  (cytosol)

6. 4-hydroxybutyryl-CoA dehydratase, EC 4.2.1.120
   4-Hydroxybutyryl-CoA <-> H2O + 3-Butenoyl-CoA  (cytosol)

7. Vinylacetyl-CoA delta3-delta2-isomerase, EC 5.3.3.3
   3-Butenoyl-CoA <-> Crotonyl-CoA  (cytosol)

8. Acetoin:NAD+ oxidoreductase, EC 1.1.1.5, 1.1.1.4
   NADH + H+ + DTYL -> NAD + ACTN  (cytosol)

9. (S,S)-Butane-2,3-diol:NAD+ oxidoreductase, EC 1.1.1.76
   NADH + H+ + ACTN -> NAD + (S,S)-2,3-Butanediol  (cytosol)

10. (R,R)-Butane-2,3-diol:NAD+ oxidoreductase, EC 1.1.1.4
   NAD + BDOH <-> NADH + H+ + ACTN  (cytosol)

11. 3-Butyn-1-al:NAD+ oxidoreductase, EC 1.2.1.3
   H2O + NAD + 3-Butyn-1-al -> NADH + 2 H+ + 3-Butynoate  (cytosol)